A KEGG organism pathway
Organism: Microbacterium sp. PAMC21962 (Prokaryotes > Bacteria > Actinomycetota > Microbacterium)
Genes are placed on KEGG's reference pathway by orthology. The organism may not use every step.
Only part of this genome's gene assignments is listed here.

Reactions:
* 1,3-Diaminopropane => 3-Aminopropanal. 1,3-Diaminopropane + Oxygen + H2O <=> 3-Aminopropanal + Ammonia + Hydrogen peroxide (R03139, EC 1.4.3.21). Catalysed by primary-amine oxidase: KY498_07415.

This pathway is beta-Alanine metabolism - Microbacterium sp. PAMC21962.
KEGG pathway micp00410
Class: Metabolism > Metabolism of other amino acids
